One subsystem of AGORA2 Mycoplasma pneumoniae 19294, a genome-scale metabolic model of Mycoplasma pneumoniae 19294, version 2.01: 5 reactions and 3 genes.
Reactions are grouped by the subsystem they have in other AGORA2 strains.

1. cyclic 2,3-diphosphoglycerate synthase
   2,3-bisphosphonato-D-glycerate(5-) + ATP + proton <-> ADP + Cyclic 2,3-bisphospho-D-glycerate + hydrogenphosphate  (cytoplasm)
   Genes: B434_RS01450

2. NAD+:peptide-diphthamide N-(ADP-D-ribosyl)transferase
   Nicotinamide adenine dinucleotide + Peptide diphthamide <-> proton + Nicotinamide + Peptide N-(ADP-D-ribosyl)diphthamide  (cytoplasm)
   Genes: EXC43_RS03550 [WP_014325318.1]

3. Fe (II):Oxygen Oxidoreductase, EC 1.16.3.1
   4 Fe2+ + 4 proton + O2 <-> 4 Fe3+ + 2 Water  (extracellular)
   Rhea 11151; KEGG R00078; MetaNetX MNXR99561

4. CTP:D-Tagatose 6-Phosphate 1-Phosphotransferase
   D-tagatofuranose 6-phosphate(2-) + CTP <-> D-tagatofuranose 1,6-bisphosphate(4-) + CDP + proton  (cytoplasm)
   Genes: B434_RS03705
   MetaNetX MNXR105355

5. ITP:D-Tagatose 6-Phosphate 1-Phosphotransferase
   D-tagatofuranose 6-phosphate(2-) + ITP(3-) <-> D-tagatofuranose 1,6-bisphosphate(4-) + proton + IDP(3-)  (cytoplasm)
   Genes: B434_RS03705
   MetaNetX MNXR105356

Genes: B434_RS01450, EXC43_RS03550, B434_RS03705

Subsystem: Miscellaneous